AGORA 1.03 Barnesiella intestinihominis YIT 11860: Pentose phosphate pathway
Organism: Barnesiella intestinihominis YIT 11860
15 reactions and 12 genes.

1. Deoxyribokinase (DRBK), EC 2.7.1.15
   ATP + 2-deoxy-D-ribose → 2-deoxy-D-ribose 5-phosphate(2-) + ADP + proton  (cytosol)
   Genes: g.27473.CDS.2008

2. 2-Deoxy-D-ribose-5-phosphate acetaldehyde-lyase (DRPAr)
   2-deoxy-D-ribose 5-phosphate(2-) ⇌ acetaldehyde + Glyceraldehyde 3-phosphate  (cytosol)
   Genes: g.27473.CDS.2397

3. Transketolase (TKT1), EC 2.2.1.1
   alpha-D-Ribose 5-phosphate + D-xylulose 5-phosphate(2-) ⇌ Glyceraldehyde 3-phosphate + Sedoheptulose 7-phosphate  (cytosol)
   Genes: 742726.3.peg.671

4. Transketolase (TKT2), EC 2.2.1.1
   D-Erythrose 4-phosphate + D-xylulose 5-phosphate(2-) ⇌ D-Fructose 6-phosphate + Glyceraldehyde 3-phosphate  (cytosol)
   Genes: 742726.3.peg.671

5. ATPSedoheptulose 7-phosphate 1-phosphotransferase (PFK_3), EC 2.7.1, 2.7.1.11
   ATP + Sedoheptulose 7-phosphate → ADP + proton + Sedoheptulose 1,7-bisphosphate  (cytosol)
   Genes: g.27473.CDS.300

6. Sedoheptulose 1,7-bisphosphate D-glyceraldehyde-3-phosphate-lyase (FBA3), EC 4.1.2, 4.1.2.13
   Sedoheptulose 1,7-bisphosphate ⇌ Dihydroxyacetone phosphate + D-Erythrose 4-phosphate  (cytosol)
   Genes: g.27473.CDS.2410 or g.27473.CDS.1023

7. beta-D-Glucose-6-phosphateNADP+ 1-oxoreductase (G6PBDH), EC 1.1.1.363, 1.1.1.49
   beta-D-glucose 6-phosphate + Nicotinamide adenine dinucleotide phosphate ⇌ 6-phospho-D-glucono-1,5-lactone + proton + Nicotinamide adenine dinucleotide phosphate - reduced  (cytosol)
   Genes: 742726.3.peg.581

8. Glucose 6-Phosphate Dehydrogenase (G6PDH2r), EC 1.1.1.363, 1.1.1.49
   D-Glucose 6-phosphate + Nicotinamide adenine dinucleotide phosphate ⇌ 6-phospho-D-glucono-1,5-lactone + proton + Nicotinamide adenine dinucleotide phosphate - reduced  (cytosol)
   Genes: 742726.3.peg.581

9. 6-Phosphogluconolactonase (PGL), EC 3.1.1.31
   6-phospho-D-glucono-1,5-lactone + Water → 6-Phospho-D-gluconate + proton  (cytosol)
   Genes: 742726.3.peg.582

10. Phosphogluconate Dehydrogenase (GND), EC 1.1.1.351, 1.1.1.44
   6-Phospho-D-gluconate + Nicotinamide adenine dinucleotide phosphate → carbon dioxide + Nicotinamide adenine dinucleotide phosphate - reduced + D-ribulose 5-phosphate(2-)  (cytosol)
   Genes: 742726.3.peg.580

11. Ribulose 5-Phosphate 3-Epimerase (RPE), EC 5.1.3.1
   D-ribulose 5-phosphate(2-) ⇌ D-xylulose 5-phosphate(2-)  (cytosol)
   Genes: g.27473.CDS.83

12. Ribose-5-Phosphate Isomerase (RPI), EC 5.3.1.6
   alpha-D-Ribose 5-phosphate ⇌ D-ribulose 5-phosphate(2-)  (cytosol)
   Genes: 742726.3.peg.2386

13. Ribokinase (RBK), EC 2.7.1.15
   ATP + D-ribose → ADP + proton + alpha-D-Ribose 5-phosphate  (cytosol)
   Genes: g.27473.CDS.2008

14. Phosphoribosylpyrophosphate Synthetase (PRPPS), EC 2.7.6.1
   ATP + alpha-D-Ribose 5-phosphate ⇌ AMP + proton + 5-Phospho-alpha-D-ribose 1-diphosphate  (cytosol)
   Genes: g.27473.CDS.554

15. L-ribulokinase (L-ribulose) (RBK_L1), EC 2.7.1.16
   ATP + L-Ribulose → ADP + proton + L-Ribulose 5-phosphate  (cytosol)

Genes: g.27473.CDS.2008, g.27473.CDS.2397, g.27473.CDS.2410, g.27473.CDS.1023, 742726.3.peg.581, 742726.3.peg.580, g.27473.CDS.300, 742726.3.peg.582, g.27473.CDS.554, g.27473.CDS.83, 742726.3.peg.2386, 742726.3.peg.671